Lactobacillus salivarius strain KLF005 (Tjmoutinho/Lactobacillus): Naphthalene degradation
Organism: Ligilactobacillus salivarius
7 reactions and 4 genes.
The model file names no subsystems; reactions are grouped by the subsystem or pathway that their identifiers have in BiGG, VMH, KEGG or MetaCyc, so a group may be only a fragment of its pathway.

reaction | equation | compartment | EC | gene rule | PMID
rxn04723 | H2O + NAD + 3-Methylsalicylaldehyde ⇌ NADH + 2 H+ + 3-Methylsalicylate | cytosol | 1.2.1.- | 1624__SBML_DOTYSBML_DOT__peg_._142 | -
(2-naphthyl)methanol:NAD+ oxidoreductase | NAD + (2-Naphthyl)methanol ⇌ NADH + H+ + 2-Naphthaldehyde | cytosol | 1.1.1.1 | 1624__SBML_DOTYSBML_DOT__peg_._1550 or 1624__SBML_DOTYSBML_DOT__peg_._1664 or 1624__SBML_DOTYSBML_DOT__peg_._2092 | -
rxn04737 | H2O + NAD + 2-Naphthaldehyde ⇌ NADH + 2 H+ + 2-Naphthoic acid | cytosol | 1.2.1.- | 1624__SBML_DOTYSBML_DOT__peg_._142 | -
salicylaldehyde:NAD+ oxidoreductase | H2O + NAD + Salicylaldehyde ⇌ NADH + 2 H+ + SALC | cytosol | 1.2.1.-, 1.2.1.65 | 1624__SBML_DOTYSBML_DOT__peg_._142 | -
1-hydroxymethylnaphthalene:NAD+ oxidoreductase | NAD + 1-Naphthalenemethanol ⇌ NADH + H+ + 1-Naphthaldehyde | cytosol | 1.1.1.1 | 1624__SBML_DOTYSBML_DOT__peg_._1550 or 1624__SBML_DOTYSBML_DOT__peg_._1664 or 1624__SBML_DOTYSBML_DOT__peg_._2092 | -
rxn04727 | H2O + NAD + 1-Naphthaldehyde ⇌ NADH + 2 H+ + 1-Naphthoic acid | cytosol | 1.2.1.- | 1624__SBML_DOTYSBML_DOT__peg_._142 | -
rxn04744 | H2O + NAD + 4-Hydroxymethylsalicylaldehyde ⇌ NADH + 2 H+ + 4-Hydroxymethylsalicylate | cytosol | 1.2.1.- | 1624__SBML_DOTYSBML_DOT__peg_._142 | -

Genes: 1624__SBML_DOTYSBML_DOT__peg_._142, 1624__SBML_DOTYSBML_DOT__peg_._1550, 1624__SBML_DOTYSBML_DOT__peg_._1664, 1624__SBML_DOTYSBML_DOT__peg_._2092